One subsystem of 407148.6 (emmamglass/PATHGENN), a genome-scale metabolic model of Campylobacter jejuni subsp. jejuni 81116: 18 reactions and 21 genes.
The model file names no subsystems; reactions are grouped by the subsystem or pathway that their identifiers have in BiGG, VMH, KEGG or MetaCyc, so a group may be only a fragment of its pathway.
The model names genes by KEGG entries, such as cju:C8J_0869. These are probably homologs, not this organism's own genes.

1. ATP:oxaloacetate carboxy-lyase (transphosphorylating), EC 4.1.1.49
   ATP + Oxaloacetate ⇌ ADP + CO2 + Phosphoenolpyruvate  (cytosol)
   Genes: cju:C8J_0869

2. 14-3-2-protein, EC 4.2.1.11
   2-Phospho-D-glycerate ⇌ H2O + Phosphoenolpyruvate  (cytosol)
   Genes: cjj:CJJ81176_1668

3. ATP:pyruvate 2-O-phosphotransferase, EC 2.7.1.40
   ADP + Phosphoenolpyruvate + H+ ⇌ ATP + Pyruvate  (cytosol)
   Genes: cju:C8J_0367

4. pyruvate dehydrogenase E1 component alpha subunit, EC 1.2.4.1, 2.2.1.6, 4.1.1.1
   Pyruvate + TPP + H+ → CO2 + 2-Hydroxyethyl-ThPP  (cytosol)
   Genes: cju:C8J_0536 or cje:Cj0575

5. pyruvate synthase, EC 1.2.7.-, 1.2.7.1
   CoA + Pyruvate + 2 Oxidizedferredoxin ⇌ CO2 + Acetyl-CoA + H+ + 2 Reducedferredoxin  (cytosol)
   Genes: cju:C8J_0497 or cju:C8J_1381 or cju:C8J_0498

6. (S)-Lactate:NAD+ oxidoreductase, EC 1.1.1.27
   L-Lactate + NAD ⇌ NADH + Pyruvate + H+  (cytosol)
   Genes: cju:C8J_1111

7. Acetyl-Coa Synthetase, EC 6.2.1.1
   ATP + CoA + Acetate → PPi + AMP + Acetyl-CoA + H+  (cytosol)
   Genes: cju:C8J_1436

8. Phosphoglucomutase, EC 5.4.2.2, 5.4.2.5
   Glucose-1-phosphate ⇌ D-glucose-6-phosphate  (cytosol)
   Genes: salx:SALLE_v1c03860 or cju:C8J_1321

9. Glucose-6-Phosphate Isomerase, EC 5.1.3.15, 5.3.1.9
   D-glucose-6-phosphate ⇌ beta-D-Glucose 6-phosphate  (cytosol)
   Genes: cju:C8J_1434

10. Glucose-6-Phosphate Isomerase, EC 5.3.1.9
   beta-D-Glucose 6-phosphate ⇌ D-fructose-6-phosphate  (cytosol)
   Genes: cju:C8J_1434

11. 3-PGK, EC 2.7.2.3
   3-Phosphoglycerate + ATP ⇌ 1,3-Bisphospho-D-glycerate + ADP  (cytosol)
   Genes: cju:C8J_1316

12. 3-phosphoglyceraldehyde dehydrogenase, EC 1.2.1.12, 1.2.1.59
   NAD + Phosphate + Glyceraldehyde3-phosphate ⇌ NADH + H+ + 1,3-Bisphospho-D-glycerate  (cytosol)
   Genes: cju:C8J_1317

13. ALCOHOL-DEHYDROG-RXN, EC 1.1.1.1, 1.1.1.71
   Ethanol + NAD ⇌ NADH + H+ + Acetaldehyde  (cytosol)
   Genes: afc:AFAEC_0067 or xyl:ET495_11770

14. D-fructose 1,6-diphosphatase, EC 3.1.3.11
   1,6-di-O-phosphonato-beta-D-fructofuranose + H2O ⇌ 6-O-phosphonato-beta-D-fructofuranose + Phosphate  (cytosol)
   Genes: cju:C8J_0787

15. RXN-6182, EC 5.3.1.9
   6-O-phosphonato-alpha-D-glucopyranose ⇌ 6-O-phosphonato-beta-D-fructofuranose  (cytosol)
   Genes: cju:C8J_1434

16. 2-Phospho-D-glycerate 2,3-phosphomutase, EC 5.4.2.1, 5.4.2.11, 5.4.2.12
   3-Phosphoglycerate ⇌ 2-Phospho-D-glycerate  (cytosol)
   Genes: cju:C8J_0409

17. 1,6-Diphosphofructose aldolase, EC 4.1.2.13
   1,6-di-O-phosphonato-beta-D-fructofuranose ⇌ Glycerone-phosphate + Glyceraldehyde3-phosphate  (cytosol)
   Genes: cju:C8J_0559

18. Triosephosphate Isomerase, EC 5.3.1.1
   Glyceraldehyde3-phosphate ⇌ Glycerone-phosphate  (cytosol)
   Genes: cju:C8J_1315

Genes: cju:C8J_0869, cju:C8J_1436, cju:C8J_0536, cje:Cj0575, salx:SALLE_v1c03860, cju:C8J_1321, cju:C8J_1316, cjj:CJJ81176_1668, afc:AFAEC_0067, xyl:ET495_11770, cju:C8J_0787, cju:C8J_0367, cju:C8J_1317, cju:C8J_0497, cju:C8J_1381, cju:C8J_0498, cju:C8J_1434, cju:C8J_0409, cju:C8J_1111, cju:C8J_1315, cju:C8J_0559

Subsystem: Glycolysis / Gluconeogenesis